One subsystem of Path2Models BMID000000140245, a genome-scale metabolic model of Mycobacterium rhodesiae (strain NBB3): 2 reactions and 4 genes.
The model assigns no subsystems; reactions are grouped by the KEGG pathway of their KEGG reaction, so a group may be only a fragment of its pathway. Arrows are two-way because the pipeline did not curate directions.

reaction | equation | compartment | EC | gene rule | PMID
D-alanine:D-alanine ligase (ADP-forming) | H(+) + D-alanyl-D-alanine + ADP + phosphate ⇌ 2 D-alanine zwitterion + ATP | intracellular | 6.3.2.4 | MycrhN_5888 or MetaCyc_GI37_5881_MONOMER | -
alanine racemase | D-alanine zwitterion ⇌ L-alanine zwitterion | intracellular | 5.1.1.1 | MycrhN_0591 or MetaCyc_GI37_590_MONOMER | -

Genes: MycrhN_5888, MetaCyc_GI37_5881_MONOMER, MycrhN_0591, MetaCyc_GI37_590_MONOMER

Subsystem: D-Alanine metabolism